De Novo Triacylglycerol Biosynthesis TG(22:4(7Z,10Z,13Z,16Z)/18:3(6Z,9Z,12Z)/22:4(7Z,10Z,13Z,16Z)) (SMP0025347, PW026222)

Organism: Homo sapiens
Category: Metabolic

Reactions
1. NADH + Dihydroxyacetone phosphate + Hydrogen Ion => NAD + Glycerol 3-phosphate; catalyst: Glycerol-3-phosphate dehydrogenase [NAD(+)], cytoplasmic (GPD1)
2. Glycerol 3-phosphate + Adrenoyl-CoA => Coenzyme A + LPA(22:4(7Z,10Z,13Z,16Z)/0:0); catalyst: Glycerol-3-phosphate acyltransferase 1, mitochondrial (GPAM)
3. LPA(22:4(7Z,10Z,13Z,16Z)/0:0) + gamma-Linolenoyl-CoA => Coenzyme A + PA(22:4(7Z,10Z,13Z,16Z)/18:3(6Z,9Z,12Z)); catalyst: 1-acyl-sn-glycerol-3-phosphate acyltransferase alpha (AGPAT1)
4. Water + PA(22:4(7Z,10Z,13Z,16Z)/18:3(6Z,9Z,12Z)) => Phosphate + DG(22:4(7Z,10Z,13Z,16Z)/18:3(6Z,9Z,12Z)/0:0); catalyst: Phosphatidate phosphatase LPIN1 (LPIN1)
5. DG(22:4(7Z,10Z,13Z,16Z)/18:3(6Z,9Z,12Z)/0:0) + Adrenoyl-CoA => Coenzyme A + TG(22:4(7Z,10Z,13Z,16Z)/18:3(6Z,9Z,12Z)/22:4(7Z,10Z,13Z,16Z)); catalyst: Diacylglycerol O-acyltransferase 1 (DGAT1)

Linked pathways
Glycolysis via Dihydroxyacetone phosphate

Proteins
Glycerol-3-phosphate acyltransferase 1, mitochondrial (GPAM, Q9HCL2); Glycerol-3-phosphate dehydrogenase [NAD(+)], cytoplasmic (GPD1, P21695); 1-acyl-sn-glycerol-3-phosphate acyltransferase alpha (AGPAT1, Q99943); Diacylglycerol O-acyltransferase 1 (DGAT1, O75907); Phosphatidate phosphatase LPIN1 (LPIN1, Q14693)

Metabolites
Adrenoyl-CoA; Coenzyme A; DG(22:4(7Z,10Z,13Z,16Z)/18:3(6Z,9Z,12Z)/0:0); Dihydroxyacetone phosphate; Glycerol 3-phosphate; Hydrogen Ion; LPA(22:4(7Z,10Z,13Z,16Z)/0:0); NAD; NADH; PA(22:4(7Z,10Z,13Z,16Z)/18:3(6Z,9Z,12Z)); Phosphate; TG(22:4(7Z,10Z,13Z,16Z)/18:3(6Z,9Z,12Z)/22:4(7Z,10Z,13Z,16Z)); Water; gamma-Linolenoyl-CoA

Description
A triglyceride (TG, triacylglycerol, TAG, or triacylglyceride) is an ester derived from glycerol and three fatty acids. Triglycerides are the main constituents of body fat in humans and other animals, as well as vegetable fat. They are also present in the blood to enable the bidirectional transference of adipose fat and blood glucose from the liver, and are a major component of human skin oils. (Wikipedia) De novo biosynthesis of triglycerides is also known as the phosphatidic acid pathway, and it is mainly associated with the liver and adipose tissue. All membrane-localized enzymes are coloured dark green in the image. First, dihydroxyacetone phosphate (or glycerone phosphate) from glycolysis is used by the cytosolic enzyme glycerol-3-phosphate dehydrogenase [NAD(+)] to synthesize sn-glycerol 3-phosphate. Second, the mitochondrial outer membrane enzyme glycerol-3-phosphate acyltransferase esterifies an acyl-group to the sn-1 position of sn-glycerol 3-phosphate to form 1-acyl-sn-glycerol 3-phosphate (lysophosphatidic acid or LPA). The next three steps are localized to the endoplasmic reticulum membrane. The enzyme 1-acyl-sn-glycerol-3-phosphate acyltransferase converts LPA into phosphatidic acid (1,2-diacyl-sn-glycerol 3-phosphate) by esterifying an acyl-group to the sn-2 position of the glycerol backbone. Next, magnesium-dependent phosphatidate phosphatase catalyzes the conversion of phosphatidic acid into diacylglycerol. Last, the enzyme diacylglycerol O-acyltransferase synthesizes triacylglycerol from diacylglycerol and a fatty acyl-CoA.

References
PMID 18238778, PMID 21873652, PMID 16214399, PMID 8944226, PMID 24549054, PMID 7772607, PMID 14702039, PMID 17974005